Pathway: Fatty acid biosynthesis - Microbacterium sp. Nx66
KEGG pathway minx00061
Organism: Microbacterium sp. Nx66 (Prokaryotes > Bacteria > Actinomycetota > Microbacterium)
Genes are placed on KEGG's reference pathway by orthology. The organism may not use every step.
Only part of this genome's gene assignments is listed here.
Class: Metabolism > Lipid metabolism

Reactions
* Acetyl-[acyl-carrier protein] + Malonyl-[acyl-carrier protein] => Acetoacetyl-[acp]. Acetyl-[acyl-carrier protein] + Malonyl-[acyl-carrier protein] <=> Acetoacetyl-[acp] + CO2 + Acyl-carrier protein (R04355, EC 2.3.1.179). Catalysed by 3-oxoacyl-[acyl-carrier-protein] synthase II: fabF (MICNX66_1869).
* Butyryl-[acp] + Malonyl-[acyl-carrier protein] => 3-Oxohexanoyl-[acp]. Butyryl-[acp] + Malonyl-[acyl-carrier protein] <=> 3-Oxohexanoyl-[acp] + CO2 + Acyl-carrier protein (R04952, EC 2.3.1.179). Catalysed by 3-oxoacyl-[acyl-carrier-protein] synthase II: fabF.
* Hexanoyl-[acp] + Malonyl-[acyl-carrier protein] => 3-Oxooctanoyl-[acp]. Hexanoyl-[acp] + Malonyl-[acyl-carrier protein] <=> 3-Oxooctanoyl-[acp] + CO2 + Acyl-carrier protein (R04957, EC 2.3.1.179). Catalysed by 3-oxoacyl-[acyl-carrier-protein] synthase II: fabF.
* Octanoyl-[acp] + Malonyl-[acyl-carrier protein] => 3-Oxodecanoyl-[acp]. Octanoyl-[acp] + Malonyl-[acyl-carrier protein] <=> 3-Oxodecanoyl-[acp] + CO2 + Acyl-carrier protein (R04960, EC 2.3.1.179). Catalysed by 3-oxoacyl-[acyl-carrier-protein] synthase II: fabF.
* Decanoyl-[acp] + Malonyl-[acyl-carrier protein] => 3-Oxododecanoyl-[acp]. Decanoyl-[acp] + Malonyl-[acyl-carrier protein] <=> 3-Oxododecanoyl-[acp] + CO2 + Acyl-carrier protein (R04963, EC 2.3.1.179). Catalysed by 3-oxoacyl-[acyl-carrier-protein] synthase II: fabF.
* Dodecanoyl-[acyl-carrier protein] + Malonyl-[acyl-carrier protein] => 3-Oxotetradecanoyl-[acp]. Dodecanoyl-[acyl-carrier protein] + Malonyl-[acyl-carrier protein] <=> 3-Oxotetradecanoyl-[acp] + CO2 + Acyl-carrier protein (R04726, EC 2.3.1.179). Catalysed by 3-oxoacyl-[acyl-carrier-protein] synthase II: fabF.
* Tetradecanoyl-[acp] + Malonyl-[acyl-carrier protein] => 3-Oxohexadecanoyl-[acp]. Tetradecanoyl-[acp] + Malonyl-[acyl-carrier protein] <=> 3-Oxohexadecanoyl-[acp] + CO2 + Acyl-carrier protein (R04968, EC 2.3.1.179). Catalysed by 3-oxoacyl-[acyl-carrier-protein] synthase II: fabF.
* Acetyl-CoA <=> Malonyl-CoA. ATP + Acetyl-CoA + HCO3- <=> ADP + Orthophosphate + Malonyl-CoA (R00742, EC 6.4.1.2). Catalysed by acetyl-CoA/propionyl-CoA/long-chain acyl-CoA carboxylase, biotin carboxylase, biotin carboxyl carrier protein: bccA (MICNX66_0378), bccA (MICNX66_2283).
* Acetyl-CoA + Malonyl-[acyl-carrier protein] => Acetoacetyl-[acp]. Acetyl-CoA + Malonyl-[acyl-carrier protein] <=> Acetoacetyl-[acp] + CoA + CO2 (R10707, EC 2.3.1.180). Catalysed by 3-oxoacyl-[acyl-carrier-protein] synthase III: fabH (MICNX66_1867).
* Hexadecanoic acid => Palmitoyl-CoA. ATP + Hexadecanoic acid + CoA <=> AMP + Palmitoyl-CoA + Diphosphate (R01280, EC 6.2.1.3). Catalysed by long-chain-fatty-acid---CoA ligase: MICNX66_0109, MICNX66_1615.
* Acyl-[acyl-carrier protein] + Malonyl-[acyl-carrier protein] => 3-Oxoacyl-[acyl-carrier protein]. Acyl-[acyl-carrier protein] + Malonyl-[acyl-carrier protein] <=> 3-Oxoacyl-[acyl-carrier protein] + CO2 + Acyl-carrier protein (R02768, EC 2.3.1.179). Catalysed by 3-oxoacyl-[acyl-carrier-protein] synthase II: fabF.
* Hexadecanoyl-[acp] + Malonyl-[acyl-carrier protein] => 3-Oxostearoyl-[acp]. Hexadecanoyl-[acp] + Malonyl-[acyl-carrier protein] <=> 3-Oxostearoyl-[acp] + Acyl-carrier protein + CO2 (R07762, EC 2.3.1.179). Catalysed by 3-oxoacyl-[acyl-carrier-protein] synthase II: fabF.
* Long-chain fatty acid => Long-chain acyl-CoA. ATP + Long-chain fatty acid + CoA <=> AMP + Diphosphate + Long-chain acyl-CoA (R00390, EC 6.2.1.3). Catalysed by long-chain-fatty-acid---CoA ligase: MICNX66_0109, MICNX66_1615.

Modules complete in this genome
* beta-Oxidation, acyl-CoA synthesis (M00086)
